Histidine metabolism in Leuconostoc gelidum JB7
Subsystem of AGORA2 Leuconostoc gelidum JB7, a genome-scale metabolic model of Leuconostoc gelidum JB7, version 2.01. It holds 14 reactions and 14 genes.
Reactions are grouped by the subsystem they have in other AGORA2 strains.

1. ATP phosphoribosyltransferase (ATPPRT), EC 2.4.2.17
   ATP + 5-Phospho-alpha-D-ribose 1-diphosphate => Diphosphate + 1-(5-Phosphoribosyl)-ATP  (cytoplasm)
   Genes: 1229756.3.604_2_1.peg or 1229756.3.604_2_1.peg
   MetaNetX MNXR68424

2. phosphoribosyl-ATP pyrophosphatase (PRATPP), EC 3.6.1.31
   Water + 1-(5-Phosphoribosyl)-ATP => proton + Diphosphate + 1-(5-Phosphoribosyl)-AMP  (cytoplasm)
   Genes: 1229756.3.611_4.peg
   MetaNetX MNXR4426

3. phosphoribosyl-AMP cyclohydrolase (PRAMPC), EC 3.5.4.19
   Water + 1-(5-Phosphoribosyl)-AMP => 1-(5-Phosphoribosyl)-5-[(5-phosphoribosylamino)methylideneamino]imidazole-4-carboxamide  (cytoplasm)
   Genes: 1229756.3.610_5.peg
   MetaNetX MNXR4424

4. 1-(5-phosphoribosyl)-5-[(5-phosphoribosylamino)methylideneamino)imidazole-4-carboxamide isomerase (PRMICI), EC 5.3.1.16
   1-(5-Phosphoribosyl)-5-[(5-phosphoribosylamino)methylideneamino]imidazole-4-carboxamide <=> 5-[(5-phospho-1-deoxyribulos-1-ylamino)methylideneamino]-1-(5-phosphoribosyl)imidazole-4-carboxamide  (cytoplasm)
   Genes: 1229756.3.608_6.peg
   MetaNetX MNXR4439

5. Imidazole-glycerol-3-phosphate synthase (IG3PS), EC 2.4.2.-
   L-glutamine + 5-[(5-phospho-1-deoxyribulos-1-ylamino)methylideneamino]-1-(5-phosphoribosyl)imidazole-4-carboxamide => 5-Amino-1-(5-Phospho-D-ribosyl)imidazole-4-carboxamide + D-erythro-1-(Imidazol-4-yl)glycerol 3-phosphate + L-glutamate + proton  (cytoplasm)
   Genes: 1229756.3.607_7.peg
   MetaNetX MNXR31741

6. imidazoleglycerol-phosphate dehydratase (IGPDH), EC 4.2.1.19
   D-erythro-1-(Imidazol-4-yl)glycerol 3-phosphate => Water + 3-(Imidazol-4-yl)-2-oxopropyl phosphate  (cytoplasm)
   Genes: 1229756.3.606_8.peg
   MetaNetX MNXR3090

7. Histidinol-phosphate aminotransferase (EC 2.6.1.9) (HSTPTr)
   2-Oxoglutarate + L-Histidinol phosphate <=> L-glutamate + 3-(Imidazol-4-yl)-2-oxopropyl phosphate  (cytoplasm)
   Genes: 1229756.3.612_9.peg
   MetaNetX MNXR31722

8. formimidoylglutamase (FGLU), EC 3.5.3.8
   N-Formimidoyl-L-glutamate + Water + proton => Formamide + L-glutamate  (cytoplasm)
   Genes: g.25724.CDS.1053
   MetaNetX MNXR33152

9. histidinol-phosphatase (HISTP), EC 3.1.3.15
   Water + L-Histidinol phosphate => L-Histidinol + hydrogenphosphate  (cytoplasm)
   Genes: 1229756.3.1033_14.peg or 1229756.3.603_11.peg
   MetaNetX MNXR2969

10. histidinol dehydrogenase (HISTD), EC 1.1.1.23
   Water + L-Histidinol + 2 Nicotinamide adenine dinucleotide => 3 proton + L-histidine + 2 Nicotinamide adenine dinucleotide - reduced  (cytoplasm)
   Genes: 1229756.3.605_15.peg
   MetaNetX MNXR2968

11. L-histidinol:NAD+ oxidoreductase (HISTDOX)
   L-Histidinol + Nicotinamide adenine dinucleotide <=> proton + L-Histidinal + Nicotinamide adenine dinucleotide - reduced  (cytoplasm)
   Genes: g.25724.CDS.704 or g.25724.CDS.704
   MetaNetX MNXR58251

12. L-histidinal:NAD+ oxidoreductase (HISTLOX)
   Water + L-Histidinal + Nicotinamide adenine dinucleotide => 2 proton + L-histidine + Nicotinamide adenine dinucleotide - reduced  (cytoplasm)
   Genes: g.25724.CDS.704 or g.25724.CDS.704
   MetaNetX MNXR59227

13. Imidazole Acetaldeyde Dehydrogenase (IMACTD), EC 1.2.1.3
   Water + imidazole-4-acetaldehyde + Nicotinamide adenine dinucleotide => 2 proton + imidazol-4-ylacetate + Nicotinamide adenine dinucleotide - reduced  (cytoplasm)
   Genes: g.25724.CDS.1774
   Rhea 31062; KEGG R04065; MetaNetX MNXR95745

14. iad[c] amidohydrolase (INHINDH), EC 3.5.1.4
   Water + Indole-3-acetamide => indole-3-acetate + Ammonium  (cytoplasm)
   Genes: g.25724.CDS.1167
   MetaNetX MNXR81679